Path2Models BMID000000140608: Butirosin and neomycin biosynthesis
Organism: Streptococcus pyogenes serotype M4 (strain MGAS10750)
2 reactions and 3 genes.
The model assigns no subsystems; reactions are grouped by the KEGG pathway of their KEGG reaction, so a group may be only a fragment of its pathway. Arrows are two-way because the pipeline did not curate directions.

reaction | equation | compartment | EC | gene rule | PMID
MNXR2720_i: ATP:D-glucose 6-phosphotransferase | H(+) + beta-D-glucose 6-phosphate(2-) + ADP ⇌ ATP + D-glucopyranose | intracellular | 2.7.1.1, 2.7.1.2 | MGAS10750_Spy1365 or MGAS10750_Spy1420 | -
MNXR55424_i: FMNH2:NADP+ oxidoreductase | 2 H(+) + flavin mononucleotide + NADPH ⇌ FMNH2 + NADP(+) | intracellular | 1.5.1.-, 1.5.1.29, 1.5.1.38, 1.5.1.39 | MetaCyc_GI3S_1839_MONOMER | -